One subsystem of AGORA2 Enterococcus faecium Com15, a genome-scale metabolic model of Enterococcus faecium Com15, version 2.01: 16 reactions and 27 genes.

reaction | equation | compartment | EC | gene rule | PMID
N-Acetylglucosamine Kinase | N-acetyl-D-glucosamine + ATP -> N-acetyl-D-glucosamine 6-phosphate(2-) + ADP + H+ | cytosol | 2.7.1.59 | - | -
Phosphoacetylglucosamine Mutase | N-acetyl-D-glucosamine 6-phosphate(2-) <-> N-Acetyl-D-glucosamine 1-phosphate | cytosol | 5.4.2.3 | EFWG_RS13140 or WP_002291118.1 | -
UDP-N-Acetylglucosamine Diphosphorylase | N-Acetyl-D-glucosamine 1-phosphate + H+ + UTP -> Diphosphate + UDP-N-acetyl-alpha-D-glucosamine(2-) | cytosol | 2.7.7.23 | 565663.4.2253_5_4.peg | -
UDP-N-acetylglucosamine 2-epimerase | UDP-N-acetyl-alpha-D-glucosamine(2-) <-> UDP-N-acetyl-D-mannosamine | cytosol | 5.1.3.14 | EFWG_RS06975 or EFWG_RS07005 or WP_002314717.1 or WP_002314711.1 | -
beta-1,4-N-acetylmannosaminyltransferase | UDP-N-acetyl-D-mannosamine + Undecaprenyl diphospho N-acetyl-glucosamine <-> N-Acetyl-beta-D-mannosaminyl-1,4-N-acetyl-D- glucosaminyldiphosphoundecaprenol + H+ + UDP | cytosol | 2.4.1.187 | - | -
UDP-N-acetyl-D-glucosamine 2-epimerase (Hydrolysis) | H2O + UDP-N-acetyl-alpha-D-glucosamine(2-) <-> N-acetyl-D-mannosamine + H+ + UDP | cytosol | 3.2.1.183, 5.1.3.14, 5.1.3.7 | EFWG_RS06975 or WP_002314711.1 or WP_002314717.1 or EFWG_RS07005 | -
N-acetylneuraminate synthase | N-acetyl-D-mannosamine + H2O + Phosphoenolpyruvate -> N-acetylneuraminate + phosphate | cytosol | 2.5.1.56, 4.1.3.19 | WP_002316094.1 | -
N-Acetyl-D-Mannosamine Kinase | N-acetyl-D-mannosamine + ATP -> N-acetyl-D-mannosamine 6-phosphate(2-) + ADP + H+ | cytosol | 2.7.1.60 | WP_002308583.1 or EFWG_RS06565 | -
N-Acetylneuraminate 9-Phosphate Pyruvate-Lyase (Pyruvate-Phosphorylating) | N-acetyl-D-mannosamine 6-phosphate(2-) + H2O + Phosphoenolpyruvate -> N-Acetylneuraminate 9-phosphate + phosphate | cytosol | 2.5.1.57 | WP_002316094.1 | -
N-acetylmannosamine 6-phosphate epimerase | N-acetyl-D-mannosamine 6-phosphate(2-) <-> N-acetyl-D-glucosamine 6-phosphate(2-) | cytosol | 5.1.3.9 | WP_025477246.1 or EFWG_RS09035 | -
N-Acetylglucosamine-6-Phosphate Deacetylase | N-acetyl-D-glucosamine 6-phosphate(2-) + H2O -> Acetate + D-Glucosamine 6-phosphate | cytosol | 3.5.1.25 | WP_002292705.1 or EFWG_RS10440 | -
Glucosamine-6-Phosphate Deaminase | D-Glucosamine 6-phosphate + H2O -> D-Fructose 6-phosphate + Ammonium | cytosol | 3.5.99.6 | EFWG_RS14605 or WP_002315673.1 | -
Glutamine-Fructose-6-Phosphate Transaminase | D-Fructose 6-phosphate + L-glutamine -> D-Glucosamine 6-phosphate + L-glutamate | cytosol | 2.6.1.16 | 565663.4.170.peg | -
UDP-N-Acetylglucosamine 4-Epimerase | UDP-N-acetyl-alpha-D-glucosamine(2-) <-> UDP-N-acetyl-D-galactosamine(2-) | cytosol | 5.1.3.7 | WP_002315080.1 or EFWG_RS07685 or WP_002314707.1 or WP_002314709.1 or EFWG_RS06955 or EFWG_RS11660 | -
UDP-N-acetylglucosamine 1-carboxyvinyltransferase (EC 2.5.1.7) | Phosphoenolpyruvate + UDP-N-acetyl-alpha-D-glucosamine(2-) <-> phosphate + UDP-N-acetyl-3-O-(1-carboxyvinyl)-D-glucosamine | cytosol | 2.5.1.7 | WP_002308580.1 or EFWG_RS06545 or WP_002315447.1 or EFWG_RS12615 | -
UDPglucosamine 4-epimerase | UDP-glucosamine <-> UDP-galactosamine | cytosol | - | EFWG_RS07685 or WP_002315080.1 or WP_002314707.1 or EFWG_RS11660 or EFWG_RS06955 or WP_002314709.1 | -

Genes: EFWG_RS13140, WP_002291118.1, WP_002316094.1, WP_002292705.1, EFWG_RS10440, WP_025477246.1, EFWG_RS09035, WP_002308583.1, EFWG_RS06565, EFWG_RS07685, WP_002315080.1, WP_002314707.1, EFWG_RS11660, EFWG_RS06955, WP_002314709.1, EFWG_RS14605, WP_002315673.1, 565663.4.170.peg, EFWG_RS06975, EFWG_RS07005, WP_002314717.1, WP_002314711.1, WP_002308580.1, EFWG_RS06545, WP_002315447.1, EFWG_RS12615, 565663.4.2253_5_4.peg

Subsystem: Aminosugar metabolism